A KEGG organism pathway
Organism: Serratia plymuthica 4Rx13 (Prokaryotes > Bacteria > Enterobacteria > Serratia)
Projected from a reference pathway through KEGG orthologs, so not all of it need apply to this organism.

Reactions
* Daidzin => Daidzein. Daidzin + H2O <=> Daidzein + beta-D-Glucose (R13051, EC 3.2.1.21). Catalysed by beta-glucosidase: bglX (SOD_c12580).
* Genistin => Genistein. Genistin + H2O <=> Genistein + beta-D-Glucose (R13052, EC 3.2.1.21). Catalysed by beta-glucosidase: bglX.
* Isoquercitrin => Quercetin. Isoquercitrin + H2O <=> Quercetin + beta-D-Glucose (R13065, EC 3.2.1.21). Catalysed by beta-glucosidase: bglX.
* Naringenin 7-O-beta-D-glucoside => Naringenin. Naringenin 7-O-beta-D-glucoside + H2O <=> Naringenin + beta-D-Glucose (R13081, EC 3.2.1.21). Catalysed by beta-glucosidase: bglX.

The pathway described above: Degradation of flavonoids - Serratia plymuthica 4Rx13
KEGG pathway srl00946
Class: Metabolism > Biosynthesis of other secondary metabolites

Flavonoids are polyphenolic compounds with the C6-C3-C6 skeleton structure. Natural flavonoids, including their O-glycoside and C-glycoside forms, are synthesized as plant secondary metabolites and thus ubiquitously found in foods of plant origin. Because of the potential health benefits of dietary flavonoids, there has been much interest in characterizing the involvement of gut microbiome and identifying key metabolites and their interactions. For example, equol metabolized from soy products is known to have estrogenic activity.
